Virion - Bacteriophage lambda - Escherichia coli ATCC 8739
KEGG pathway ecl03258
Organism: Escherichia coli ATCC 8739 (Prokaryotes > Bacteria > Enterobacteria > Escherichia)
The steps and any description are KEGG's general ones. This genome's genes are matched to them by orthology.
Class: Genetic Information Processing > Information processing in viruses

[Genes]
* EcolC_2096: major capsid protein E [K26961]
* EcolC_2095: lambda head decoration protein D HDPD [K26962]
* EcolC_2094: peptidase S49 [K21511; EC 3.4.21.-]
* EcolC_2093: phage portal protein, lambda family [K26963]
* EcolC_2092: Head-to-tail joining protein W gpW family protein [K26964]
* EcolC_2091: terminase GpA [K21512; EC 3.1.21.4]
* EcolC_2090: DNA packaging Nu1 [K22014]
* EcolC_2097: putative DNA-packaging protein [K26965]
* EcolC_2098: head-tail attachment protein [K26966]
* EcolC_2099: Prophage minor tail Z family protein [K26967]
* EcolC_2100: minor tail U [K26968]
* EcolC_2101: Ig domain protein group 2 domain protein [K26969]
* EcolC_2102: phage minor tail protein G [K26970]
* EcolC_2103: phage tail assembly protein T [K26971]
* EcolC_2104: phage tail tape measure protein, lambda family [K26972]
* EcolC_2105: minor tail family protein [K26973]
* EcolC_2106: phage minor tail protein L [K26974]
* EcolC_2107: NLP/P60 protein [K26975]
* EcolC_2108: lambda tail assembly I [K26976]
* EcolC_2112: tail assembly chaperone gp38 [K26980]
